NAD metabolism in Salmonella enterica subsp enterica serovar Typhi str Ty21a
Subsystem of AGORA2 Salmonella enterica subsp enterica serovar Typhi str Ty21a, a genome-scale metabolic model of Salmonella enterica subsp enterica serovar Typhi str Ty21a, version 2.01. It holds 20 reactions and 29 genes.

1. L-aspartate oxidase (ASPO1), EC 1.4.3.16
   L-aspartate + Water + O2 => Hydrogen peroxide + Ammonium + Oxaloacetate  (cytosol)
   Genes: TY21A_RS01355 or WP_000989173.1
   MetaNetX MNXR81763

2. L-aspartate oxidase (ASPO5), EC 1.4.3.16
   L-aspartate + Fumarate => proton + Iminoaspartate + Succinate  (cytosol)

3. quinolinate synthase (QULNS), EC 4.1.99.-
   Dihydroxyacetone phosphate + Iminoaspartate => 2 Water + hydrogenphosphate + quinolinate(2-)  (cytosol)
   Genes: 527001.3.2274.peg
   MetaNetX MNXR84092

4. Nicotinate-Nucleotide Diphosphorylase (Carboxylating) (NNDPR), EC 2.4.2.19
   2 proton + 5-Phospho-alpha-D-ribose 1-diphosphate + quinolinate(2-) => Carbon dioxide + Nicotinate D-ribonucleotide + Diphosphate  (cytosol)
   Genes: 527001.3.167.peg
   Rhea 12736; KEGG R03348; MetaNetX MNXR101980

5. Nicotinate-Nucleotide Adenylyltransferase (NNATr), EC 2.7.7.1, 2.7.7.18
   ATP + proton + Nicotinate D-ribonucleotide => Deamino-NAD+ + Diphosphate  (cytosol)
   Genes: 527001.3.2376_4.peg
   Rhea 22863; KEGG R03005; MetaNetX MNXR101978

6. NAD synthase (nh3) (NADS1), EC 6.3.1.5, 6.3.5.1
   ATP + Deamino-NAD+ + Ammonium => AMP + proton + Nicotinamide adenine dinucleotide + Diphosphate  (cytosol)
   Genes: 527001.3.1291.peg
   Rhea 21191; KEGG R00189; MetaNetX MNXR101897

7. NAD Synthase (Glutamine-Hydrolysing) (NADS2), EC 6.3.5.1
   ATP + Deamino-NAD+ + L-glutamine + Water => AMP + L-glutamate + proton + Nicotinamide adenine dinucleotide + Diphosphate  (cytosol)
   Genes: WP_000970031.1
   Rhea 24387; KEGG R00257; MetaNetX MNXR97678

8. Nicotinate-nucleotide dimethylbenzimidazole phosphoribosyltransferase (NNDMBRT), EC 2.4.2.21
   5,6-Dimethylbenzimidazole + Nicotinate D-ribonucleotide => N1-(5-Phospho-alpha-D-ribosyl)-5,6-dimethylbenzimidazole + proton + Nicotinate  (cytosol)
   Genes: TY21A_RS04335 or WP_001193966.1
   MetaNetX MNXR3837

9. NAPRTase (NAPRT), EC 2.4.2.11
   proton + Nicotinate + 5-Phospho-alpha-D-ribose 1-diphosphate => Nicotinate D-ribonucleotide + Diphosphate  (cytosol)
   Genes: TY21A_RS09870 or WP_000191411.1
   MetaNetX MNXR101910

10. Nicotinate D-Ribonucleotide Phosphohydrolase (NT5C), EC 3.1.3.-, 3.1.3.5
   Water + Nicotinate D-ribonucleotide => Nicotinate D-ribonucleoside + hydrogenphosphate  (cytosol)
   Genes: TY21A_RS00170 or TY21A_RS17905
   Rhea 30938; KEGG R03346; MetaNetX MNXR102027

11. nucleotide phosphatase (NP1_r), EC 2.4.2.1
   proton + Nicotinate + alpha-D-Ribose 1-phosphate <=> Nicotinate D-ribonucleoside + hydrogenphosphate  (cytosol)
   Genes: TY21A_RS23500 or (WP_000224864.1 or WP_001119752.1)
   MetaNetX MNXR3856

12. L-aspartate oxidase (ASPO6), EC 1.4.3.16
   L-aspartate + O2 => Hydrogen peroxide + proton + Iminoaspartate  (cytosol)
   Genes: 527001.3.292.peg
   MetaNetX MNXR81767

13. NAD Kinase (NADK), EC 2.7.1.23
   ATP + Nicotinamide adenine dinucleotide => ADP + proton + Nicotinamide adenine dinucleotide phosphate  (cytosol)
   Genes: TY21A_RS13435
   Rhea 18632; KEGG R00104; MetaNetX MNXR101882

14. NAD kinase (dTTP) (NADK2), EC 2.7.1.23
   dTTP + Nicotinamide adenine dinucleotide => dTDP + proton + Nicotinamide adenine dinucleotide phosphate  (cytosol)
   Genes: TY21A_RS13435
   MetaNetX MNXR94325

15. NADP phosphatase (NADPPPS), EC 3.1.3.-, 3.1.3.1, 3.1.3.2
   Water + Nicotinamide adenine dinucleotide phosphate => Nicotinamide adenine dinucleotide + hydrogenphosphate  (cytosol)
   Genes: WP_000840119.1

16. nicotinamide-nucleotide adenylyltransferase (NMNAT), EC 2.7.7.1, 2.7.7.18
   ATP + proton + NMN => Nicotinamide adenine dinucleotide + Diphosphate  (cytosol)
   Genes: TY21A_RS23530 or TY21A_RS11360
   Rhea 21363; KEGG R00137; MetaNetX MNXR95841

17. NMN phosphatase (NMNPH), EC 3.1.3.2
   ADP + proton + NMN => ATP + N-Ribosylnicotinamide  (cytosol)
   Genes: TY21A_RS23530 or TY21A_RS00230
   MetaNetX MNXR4644

18. Purine-Nucleoside Phosphorylase (PNP), EC 2.4.2.-, 2.4.2.1
   hydrogenphosphate + N-Ribosylnicotinamide <=> proton + Nicotinamide + alpha-D-Ribose 1-phosphate  (cytosol)
   Genes: TY21A_RS23500 or TY21A_RS17240 or (WP_001119752.1 or WP_000224864.1)
   KEGG R02294; MetaNetX MNXR103048

19. nicotinamidase (NNAM), EC 3.5.1.19
   Water + Nicotinamide => Nicotinate + Ammonium  (cytosol)
   Genes: TY21A_RS06015
   MetaNetX MNXR83458

20. NAD(P) transhydrogenase (B-specific) (THD1), EC 1.6.1.1
   Nicotinamide adenine dinucleotide + Nicotinamide adenine dinucleotide phosphate - reduced <=> Nicotinamide adenine dinucleotide - reduced + Nicotinamide adenine dinucleotide phosphate  (cytosol)
   Genes: (WP_001120789.1 or TY21A_RS17825) or TY21A_RS07145 or (WP_000014056.1 or TY21A_RS07150)
   MetaNetX MNXR3771

Genes: TY21A_RS01355, WP_000989173.1, 527001.3.292.peg, TY21A_RS13435, WP_000840119.1, 527001.3.1291.peg, WP_000970031.1, TY21A_RS09870, WP_000191411.1, TY21A_RS23530, TY21A_RS11360, TY21A_RS00230, TY21A_RS06015, 527001.3.2376_4.peg, TY21A_RS04335, WP_001193966.1, 527001.3.167.peg, TY21A_RS23500, WP_000224864.1, WP_001119752.1, TY21A_RS00170, TY21A_RS17905, TY21A_RS17240, 527001.3.2274.peg, WP_001120789.1, TY21A_RS17825, TY21A_RS07145, WP_000014056.1, TY21A_RS07150